One subsystem of Path2Models BMID000000140300, a genome-scale metabolic model of Streptococcus pneumoniae (strain 670-6B): 33 reactions and 50 genes.
The model assigns no subsystems; reactions are grouped by the KEGG pathway of their KEGG reaction, so a group may be only a fragment of its pathway. Arrows are two-way because the pipeline did not curate directions.

reaction | equation | compartment | EC | gene rule | PMID
alpha-D-Glucose 1-phosphate 1,6-phosphomutase | alpha-D-glucose 6-phosphate(2-) <=> alpha-D-glucose 1-phosphate(2-) | intracellular | 5.4.2.10, 5.4.2.2, 5.4.2.5, 5.4.2.6, 5.4.2.8 | SP670_0799 or MetaCyc_GHX7_796_MONOMER | -
UTP:alpha-D-glucose-1-phosphate uridylyltransferase | H(+) + diphosphate(3-) + UDP-D-glucose(2-) <=> H(+) + UTP (3-) + alpha-D-glucose 1-phosphate(2-) | intracellular | 2.7.7.9 | SP670_2232 or MetaCyc_GHX7_2276_MONOMER | -
UDP-glucose:alpha-D-galactose-1-phosphate uridylyltransferase | alpha-D-galactose 1-phosphate(2-) + UDP-D-glucose(2-) <=> alpha-D-glucose 1-phosphate(2-) + UDP-alpha-D-galactose | intracellular | 2.7.7.12 | SP670_1904 or SP670_1927 or MetaCyc_GHX7_1921_MONOMER | -
UDP-glucose 4-epimerase | UDP-D-glucose(2-) <=> UDP-alpha-D-galactose | intracellular | 5.1.3.2 | SP670_1691 or SP670_1903 or SP670_1942 or MetaCyc_GHX7_1686_MONOMER or MetaCyc_GHX7_1897_MONOMER or MetaCyc_GHX7_1936_MONOMER | -
UTP:alpha-D-galactose-1-phosphate uridylyltransferase | H(+) + diphosphate(3-) + UDP-alpha-D-galactose <=> H(+) + UTP (3-) + alpha-D-galactose 1-phosphate(2-) | intracellular | 2.7.7.10 | SP670_1904 or SP670_1927 or MetaCyc_GHX7_1898_MONOMER or MetaCyc_GHX7_1921_MONOMER | -
ATP:D-galactose 1-phosphotransferase | H(+) + alpha-D-galactose 1-phosphate(2-) + ADP <=> ATP + D-galactopyranose | intracellular | 2.7.1.6 | SP670_1928 | -
R03634 | raffinose + D-galactopyranose <=> stachyose + H2O | intracellular | 3.2.1.22 | SP670_1974 or SP670_2306 | -
Stachyose fructohydrolase | stachyose + H2O <=> beta-D-fructofuranose + manninotriose | intracellular | 3.2.1.26 | SP670_1817 or SP670_1872 | -
R05549 | melibiose + D-galactopyranose <=> manninotriose + H2O | intracellular | 3.2.1.22 | SP670_1974 or SP670_2306 | -
Raffinose fructohydrolase | H2O + raffinose <=> melibiose + beta-D-fructofuranose | intracellular | 3.2.1.26 | SP670_1817 or SP670_1872 | -
melibiose galactohydrolase | melibiose + H2O <=> D-glucopyranose + D-galactopyranose | intracellular | 3.2.1.20, 3.2.1.22 | SP670_1974 or SP670_2306 | -
Raffinose galactohydrolase | H2O + raffinose <=> sucrose + D-galactopyranose | intracellular | 3.2.1.22 | SP670_1974 or SP670_2306 | -
Galactosylglycerol galactohydrolase | H2O + 3-beta-D-galactosyl-sn-glycerol <=> alditol + D-galactopyranose | intracellular | 3.2.1.22 | SP670_1974 or SP670_2306 | -
Epimelibiose galactohydrolase | H2O + Epimelibiose <=> D-mannopyranose + D-galactopyranose | intracellular | 3.2.1.22 | SP670_1974 or SP670_2306 | -
Melibiitol galactohydrolase | H2O + 1-O-β-D-glucopyranosyl-D-mannitol <=> D-glucitol + D-galactopyranose | intracellular | 3.2.1.22 | SP670_1974 or SP670_2306 | -
3-O-alpha-D-Galactosyl-1D-myo-inositol galactohydrolase | H2O + alpha-D-galactosyl-(1->3)-1D-myo-inositol <=> myo-inositol + D-galactopyranose | intracellular | 3.2.1.22 | SP670_1974 or SP670_2306 | -
Lactose galactohydrolase | H2O + lactose <=> D-galactopyranose + alpha-D-glucose | intracellular | 3.2.1.108, 3.2.1.23 | SP670_0704 | -
ATP:alpha-D-glucose 6-phosphotransferase | H(+) + alpha-D-glucose 6-phosphate(2-) + ADP <=> ATP + alpha-D-glucose | intracellular | 2.7.1.1, 2.7.1.2 | SP670_0727 | -
alpha-D-Glucose 6-phosphate phosphohydrolase | H2O + alpha-D-glucose 6-phosphate(2-) <=> phosphate + alpha-D-glucose | intracellular | 3.1.3.9 | SP670_0727 | -
Galactan galactohydrolase | H2O + galactan <=> galactan + D-galactopyranose | intracellular | 3.2.1.23 | SP670_0137 or SP670_0704 | -
UTP:D-Tagatose 6-phosphate 1-phosphotransferase | 2 H(+) + D-tagatose 1,6-bisphosphate + UDP <=> UTP (3-) + D-tagatofuranose 6-phosphate(2-) | intracellular | 2.7.1.11 | SP670_1425 or SP670_1085 | -
ATP:D-tagatose-6-phosphate 1-phosphotransferase | H(+) + D-tagatose 1,6-bisphosphate + ADP <=> ATP + D-tagatofuranose 6-phosphate(2-) | intracellular | 2.7.1.11, 2.7.1.144, 2.7.1.145, 2.7.1.56 | SP670_1085 or SP670_1425 or MetaCyc_GHX7_1081_MONOMER | -
CTP:D-Tagatose 6-phosphate 1-phosphotransferase | 2 H(+) + D-tagatose 1,6-bisphosphate + CDP <=> CTP(3-) + D-tagatofuranose 6-phosphate(2-) | intracellular | 2.7.1.11 | SP670_1425 or SP670_1085 | -
ITP:D-Tagatose 6-phosphate 1-phosphotransferase | 2 H(+) + D-tagatose 1,6-bisphosphate + IDP <=> ITP(3-) + D-tagatofuranose 6-phosphate(2-) | intracellular | 2.7.1.11 | SP670_1425 or SP670_1085 | -
D-Galactose 6-phosphate ketol-isomerase | D-tagatofuranose 6-phosphate(2-) <=> D-galactose 6-phosphate | intracellular | 5.3.1.26 | SP670_1083 or SP670_1084 or MetaCyc_GHX7_390_MONOMER or MetaCyc_GHX7_1079_MONOMER or MetaCyc_GHX7_1080_MONOMER | -
Lactose 6-phosphate 6-phosphogalactohydrolase | H2O + lactose 6-phosphate <=> beta-D-glucose + D-galactose 6-phosphate | intracellular | 3.2.1.85 | SP670_0556 or SP670_1090 or MetaCyc_GHX7_556_MONOMER or MetaCyc_GHX7_1086_MONOMER | -
UDP-D-galactopyranose furanomutase | UDP-alpha-D-galactose <=> UDP-alpha-D-galactofuranose | intracellular | 5.4.99.9 | - | -
Protein-N(pai)-phosphohistidine:sugar N(pai)-phosphotransferase | 2 H(+) + galactitol 1-phosphate + Protein histidine <=> galactitol + Protein N(pi)-phospho-L-histidine | intracellular | 2.7.1.69 | SP670_0700 or SP670_0701 or SP670_0702 or SP670_1078 or SP670_1079 | -
Protein-N(pai)-phosphohistidine:sugar N(pai)-phosphotransferase | 2 H(+) + lactose 6-phosphate + Protein histidine <=> lactose + Protein N(pi)-phospho-L-histidine | intracellular | 2.7.1.69 | SP670_0555 or SP670_0557 or SP670_1088 or SP670_1089 | -
Protein-N(pai)-phosphohistidine:N-Acetyl-D-galactosamine N(pai)-phosphotransferase | 2 H(+) + Protein histidine + N-acetyl-D-galactosamine 6-phosphate <=> N-acetyl-D-galactosamine + Protein N(pi)-phospho-L-histidine | intracellular | 2.7.1.69 | SP670_0390 or SP670_0392 or SP670_0393 or SP670_0394 | -
Protein-N(pai)-phosphohistidine:D-Galactosamine N(pai)-phosphotransferase | 2 H(+) + D-galactosamine 6-phosphate + Protein histidine <=> Protein N(pi)-phospho-L-histidine + D-Chondrosamine | intracellular | 2.7.1.69 | SP670_0390 | -
D-tagatose 1,6-bisphosphate D-glyceraldehyde-3-phosphate-lyase (glycerone-phosphate-forming) | D-tagatose 1,6-bisphosphate <=> D-glyceraldehyde 3-phosphate + glycerone phosphate | intracellular | 4.1.2.40 | SP670_1086 or MetaCyc_GHX7_1082_MONOMER | -
N-acetyl-D-galactosamine 6-phosphate amidohydrolase | H2O + N-acetyl-D-galactosamine 6-phosphate <=> acetate + D-galactosamine 6-phosphate | intracellular | 3.5.1.25 | MetaCyc_GHX7_2225_MONOMER | -

Genes: SP670_0799, MetaCyc_GHX7_796_MONOMER, SP670_0727, SP670_2232, MetaCyc_GHX7_2276_MONOMER, SP670_0700, SP670_0701, SP670_0702, SP670_1078, SP670_1079, SP670_1974, SP670_2306, SP670_1085, SP670_1425, MetaCyc_GHX7_1081_MONOMER, SP670_1086, MetaCyc_GHX7_1082_MONOMER, SP670_0556, SP670_1090, MetaCyc_GHX7_556_MONOMER, MetaCyc_GHX7_1086_MONOMER, SP670_1817, SP670_1872, SP670_0555, SP670_0557, SP670_1088, SP670_1089, SP670_0704, SP670_1691, SP670_1903, SP670_1942, MetaCyc_GHX7_1686_MONOMER, MetaCyc_GHX7_1897_MONOMER, MetaCyc_GHX7_1936_MONOMER, SP670_1904, SP670_1927, MetaCyc_GHX7_1921_MONOMER, SP670_1928, SP670_0137, SP670_1083, SP670_1084, MetaCyc_GHX7_390_MONOMER, MetaCyc_GHX7_1079_MONOMER, MetaCyc_GHX7_1080_MONOMER, SP670_0390, SP670_0392, SP670_0393, SP670_0394, MetaCyc_GHX7_1898_MONOMER, MetaCyc_GHX7_2225_MONOMER

Subsystem: Galactose metabolism